Pyruvate metabolism in an organism or community that the file does not name
Subsystem of bin20.mdl (vicru93/Community-scale-metabolic-modelling-in-AD), a genome-scale metabolic model of an organism or community that the file does not name. It holds 4 reactions and 10 genes.
The model file names no subsystems; reactions are grouped by the subsystem or pathway that their identifiers have in BiGG, VMH, KEGG or MetaCyc, so a group may be only a fragment of its pathway.

- H2O + NAD + L-Lactaldehyde <=> NADH + 2 H+ + L-Lactate in the cytosol. (S)-lactaldehyde:NAD+ oxidoreductase (EC 1.2.1.22, 1.2.1.-, 1.2.1.21), encoded by bin20.fa_assembly.RAST.CDS.1447 and bin20.fa_assembly.RAST.CDS.1447_mRNA.
- H2O + Acetylphosphate => Phosphate + Acetate + H+ in the cytosol. Acetyl phosphate phosphohydrolase (EC 3.6.1.7), encoded by bin20.fa_assembly.RAST.CDS.2000_mRNA and bin20.fa_assembly.RAST.CDS.2000.
- NADP + L-Malate => NADPH + CO2 + Pyruvate in the cytosol. (S)-Malate:NADP+ oxidoreductase(oxaloacetate-decarboxylating) (EC 1.1.1.40), encoded by bin20.fa_assembly.RAST.CDS.2964_mRNA and bin20.fa_assembly.RAST.CDS.2964.
- ATP + Phosphate + Pyruvate => PPi + AMP + Phosphoenolpyruvate + 2 H+ in the cytosol. ATP:pyruvate,phosphate phosphotransferase (EC 2.7.9.1), encoded by bin20.fa_assembly.RAST.CDS.2819 and bin20.fa_assembly.RAST.CDS.1151 and bin20.fa_assembly.RAST.CDS.2819_mRNA and bin20.fa_assembly.RAST.CDS.1151_mRNA.